Methionine Metabolism in Rikenella microfusus DSM 15922
Subsystem of EMBL GEMs Rikenella microfusus DSM 15922, a genome-scale metabolic model of Rikenella microfusus DSM 15922. It holds 14 reactions and 10 genes.
The model file names no subsystems; reactions are grouped by the subsystem or pathway that their identifiers have in BiGG, VMH, KEGG or MetaCyc, so a group may be only a fragment of its pathway.

reaction | equation | compartment | EC | gene rule | PMID
Homoserine O trans acetylase | Acetyl-CoA + L-Homoserine <=> CoA + O Acetyl L homoserine | cytosol | 2.3.1.31 | RIKMI_RS0102870 [WP_051214550_1] | -
O acetylhomoserine  thiol  lyase | Hydrogen sulfide + O Acetyl L homoserine => Acetate + H+ + L-Homocysteine | cytosol | 2.5.1.49 | RIKMI_RS0101955 [WP_027290250_1] or RIKMI_RS0105195 [WP_027290733_1] | -
Adenosylhomocysteinase | S-Adenosyl-L-homocysteine + H2O <=> Adenosine + L-Homocysteine | cytosol | 3.3.1.1 | ahcY [WP_027290196_1] | -
Methionine synthase | 5-Methyltetrahydrofolate + L-Homocysteine => H+ + L-Methionine + 5,6,7,8-Tetrahydrofolate | cytosol | 2.1.1.13 | metH [WP_027291329_1] | -
Methionine adenosyltransferase | ATP + H2O + L-Methionine => S-Adenosyl-L-methionine + Phosphate + Diphosphate | cytosol | 2.5.1.6 | metK [WP_027290779_1] | -
Cytosine 5 methyltransferase | S-Adenosyl-L-methionine + Cytosine <=> S-Adenosyl-L-homocysteine + H+ + 5-Methylcytosine | cytosol | 2.1.1.37 | - | -
S-adenosylhomocysteine nucleosidase | S-Adenosyl-L-homocysteine + H2O => Adenine + S-Ribosyl-L-homocysteine | cytosol | 3.2.2.9 | RIKMI_RS0110420 [WP_027291554_1] | -
Methionine oxidation (spontaneous) | Hydrogen peroxide + L-Methionine => H2O + L-Methionine Sulfoxide | cytosol | - | none (spontaneous) | -
L-methionine-S-oxide reductase | L-Methionine Sulfoxide + Reduced thioredoxin => H2O + L-Methionine + Oxidized thioredoxin | cytosol | 1.8.4.14 | WP_084135318.1 | -
Methionine oxidation 2 (spontaneous) | Hydrogen peroxide + L-Methionine => H2O + L-methionine-R-sulfoxide | cytosol | - | none (spontaneous) | -
L-methionine-R-sulfoxide reductase | L-methionine-R-sulfoxide + Reduced thioredoxin => H2O + L-Methionine + Oxidized thioredoxin | cytosol | 1.8.4.14 | WP_084135318.1 | -
METS | 5-Methyltetrahydrofolate + L-Homocysteine => L-Methionine + 5,6,7,8-Tetrahydrofolate | cytosol | 2.1.1.13 | metH [WP_027291329_1] | -
Metb1 | L-Cysteine + O Acetyl L homoserine => Acetate + L-Cystathionine + H+ | cytosol | 2.5.1.48 | - | -
Cystathionine b-lyase | L-Cystathionine + H2O => L-Homocysteine + Ammonium + Pyruvate | cytosol | 4.4.1.8 | RIKMI_RS0112005 [WP_027291821_1] or RIKMI_RS0112105 [WP_027291837_1] | -